Result_A_niger_iMA871 (ankueken/SCC): Methylglyoxal bypass
Organism: an organism or community that the file does not name
7 reactions and 7 genes.

1. chemical reaction (69)
   D-Glyceraldehyde 3-phosphate => Orthophosphate + Methylglyoxal

2. D-Lactaldehyde dehydrogenase (Methylglyoxal reductase) (MGR I) (70)
   NADPH + Methylglyoxal <=> NADP(+) + D-Lactaldehyde

3. Lactaldehyde dehydrogenase (71)
   H2O + D-Lactaldehyde + NAD(+) => D-Lactate + NADH

4. D-lactate dehydrogenase (72)
   D-Lactate + NAD(+) <=> NADH + Pyruvate
   Genes: g51812

5. Lactoylglutathione lyase (glyoxylase I) (73)
   Glutathione + Methylglyoxal <=> S-D-Lactoylglutathione
   Genes: (g37996 or g38904) or g52241

6. Hydroxyacylglutathione hydrolase (glyoxylase II) (74)
   H2O + S-D-Lactoylglutathione => D-Lactate + Glutathione
   Genes: (g214187 or g48052) or g184532

7. Methylglyoxal synthase or non-enzymatic (68)
   Glycerone phosphate => Orthophosphate + Methylglyoxal

Genes: g214187, g48052, g184532, g51812, g37996, g38904, g52241